# Chlorocyclohexane and chlorobenzene degradation - Metallosphaera sedula MJ1HA
KEGG pathway memj00361
Organism: Metallosphaera sedula MJ1HA (Prokaryotes > Archaea > Thermoproteota > Metallosphaera)
Derived from the reference map by orthology, which does not show that the pathway is active here.
Class: Metabolism > Xenobiotics biodegradation and metabolism

Reactions
* 2-Chloromaleylacetate => 2-Maleylacetate. 2-Chloromaleylacetate + NADH <=> 2-Maleylacetate + NAD+ + Cl- (R05355, EC 1.3.1.32). Catalysed by maleylacetate reductase: MJ1HA_1189.
* 2,5-Dichloro-carboxymethylenebut-2-en-4-olide => 2,5-Dichloro-4-oxohex-2-enedioate. 2,5-Dichloro-carboxymethylenebut-2-en-4-olide + H2O <=> 2,5-Dichloro-4-oxohex-2-enedioate (R06835, EC 3.1.1.45). Catalysed by carboxymethylenebutenolidase: MJ1HA_1489.
* 2,5-Dichloro-4-oxohex-2-enedioate => 2-Chloro-3-oxoadipate. 2,5-Dichloro-4-oxohex-2-enedioate + 2 NADH + 2 H+ <=> 2-Chloro-3-oxoadipate + Hydrochloric acid + 2 NAD+ (R06848, EC 1.3.1.32). Catalysed by maleylacetate reductase: MJ1HA_1189.
* Chloroacetic acid => Glycolate. Chloroacetic acid + H2O <=> Glycolate + Hydrochloric acid (R05287, EC 3.8.1.2). Catalysed by 2-haloacid dehalogenase: MJ1HA_1216.
* cis-2-Chloro-4-carboxymethylenebut-2-en-1,4-olide => 2-Chloromaleylacetate. cis-2-Chloro-4-carboxymethylenebut-2-en-1,4-olide + H2O <=> 2-Chloromaleylacetate (R05511, EC 3.1.1.45). Catalysed by carboxymethylenebutenolidase: MJ1HA_1489.
* trans-4-Carboxymethylenebut-2-en-4-olide => 2-Maleylacetate. trans-4-Carboxymethylenebut-2-en-4-olide + H2O <=> 2-Maleylacetate (R06838, EC 3.1.1.45). Catalysed by carboxymethylenebutenolidase: MJ1HA_1489.
* cis-4-Carboxymethylenebut-2-en-4-olide => 2-Maleylacetate. cis-4-Carboxymethylenebut-2-en-4-olide + H2O <=> 2-Maleylacetate (R03893, EC 3.1.1.45). Catalysed by carboxymethylenebutenolidase: MJ1HA_1489.
* Protoanemonin => cis-Acetylacrylate. Protoanemonin + H2O <=> cis-Acetylacrylate (R05510, EC 3.1.1.45). Catalysed by carboxymethylenebutenolidase: MJ1HA_1489.
* 2,3,5-Trichlorodienelactone => 2,3,5-Trichloromaleylacetate. 2,3,5-Trichlorodienelactone + H2O <=> 2,3,5-Trichloromaleylacetate (R09136, EC 3.1.1.45). Catalysed by carboxymethylenebutenolidase: MJ1HA_1489.
* 2,3,5-Trichloromaleylacetate => 2,4-Dichloro-3-oxoadipate. 2,3,5-Trichloromaleylacetate + 2 NADH + 2 H+ <=> 2,4-Dichloro-3-oxoadipate + 2 NAD+ + Hydrochloric acid (R09137, EC 1.3.1.32). Catalysed by maleylacetate reductase: MJ1HA_1189.
* 2,3,5-Trichloromaleylacetate => 2,4-Dichloro-3-oxoadipate. 2,3,5-Trichloromaleylacetate + 2 NADPH + 2 H+ <=> 2,4-Dichloro-3-oxoadipate + 2 NADP+ + Hydrochloric acid (R09138, EC 1.3.1.32). Catalysed by maleylacetate reductase: MJ1HA_1189.
